A KEGG organism pathway
Organism: Staphylococcus aureus subsp. aureus 11819-97 (CA-MRSA) (Prokaryotes > Bacteria > Bacilli > Staphylococcus)
Derived from the reference map by orthology, which does not show that the pathway is active here.

[Interactions and regulation (reference wiring, genes placed by orthology)]
  Key: -> activation, -| inhibition, => induced expression, =| repressed expression, --- binding, -+- dissociation, ..> indirect effect, -/- lost interaction, ... state change.
  MS7_0045 [blaZ]/MS7_2723 [blaZ] -| beta-Lactam antibiotics
  beta-Lactam antibiotics -| MS7_1138 [pbpA]; pbp2; MS7_1569 [pbp3]; bmrA
  beta-Lactam antibiotics -> MS7_0941 [oppB] group (MS7_0941 [oppB], MS7_0942 [oppC], MS7_0943 [oppD], MS7_0944 [oppF]) (indirect effect)
  beta-Lactam antibiotics -> MS7_0044 [blaR1]/MS7_2724 [blaR1]; MS7_0034 [mecR1]
  MS7_0044 [blaR1]/MS7_2724 [blaR1] -| MS7_0043 [blaI]/MS7_2725 [blaI]
  MS7_0043 [blaI]/MS7_2725 [blaI] =| MS7_0045 [blaZ]/MS7_2723 [blaZ]; mecA

[Genes]
  MS7_0941: binding--dependent transport system inner membrane component family protein [K15581]
  MS7_0942: binding--dependent transport system inner membrane component family protein [K15582]
  MS7_0943: oligopeptide/dipeptide ABC transporter, ATP-binding, C-terminal domain protein [K15583]
  MS7_0944: ABC transporter family protein [K10823]
  MS7_0044: regulatory protein BlaR1 [K02172]
  MS7_2724: regulatory protein BlaR1 [K02172]
  MS7_0043: methicillin resistance regulatory protein mecI [K02171]
  MS7_2725: methicillin resistance regulatory protein mecI [K02171]
  MS7_0045: beta-lactamase [K18766; EC 3.5.2.6]
  MS7_2723: beta-lactamase [K18766; EC 3.5.2.6]
  MS7_0034: peptidase M48 family protein [K02547]
  mecA (MS7_0033): penicillin-binding protein 2 [K02545; EC 3.4.16.4]
  bmrA (MS7_0694): multidrug resistance ABC transporter ATP-binding/permease protein BmrA [K18104; EC 7.6.2.2]
  MS7_1138: penicillin binding transpeptidase domain protein [K12552; EC 3.4.-.-]
  MS7_1569: penicillin binding transpeptidase domain protein [K12553; EC 3.4.-.-]
  pbp2 (MS7_1406): penicillin-binding protein 2 [K05366; EC 2.4.99.28, 3.4.16.4]

The pathway described above: beta-Lactam resistance - Staphylococcus aureus subsp. aureus 11819-97 (CA-MRSA)
KEGG pathway suz01501
Class: Human Diseases > Drug resistance: antimicrobial

[Modules complete in this genome]
  beta-Lactam resistance, Bla system (M00627)
